A KEGG organism pathway
Organism: Subtercola endophyticus (Prokaryotes > Bacteria > Actinomycetota > Subtercola) (part 2 of 2)
The steps and any description are KEGG's general ones. This genome's genes are matched to them by orthology.

## Further reactions
- (S)-4-Amino-5-oxopentanoate <=> 5-Aminolevulinate. 5-Aminolevulinate <=> (S)-4-Amino-5-oxopentanoate (R02272, EC 5.4.3.8). Catalysed by glutamate-1-semialdehyde 2,1-aminomutase: LQ955_15630.
- 5-Aminolevulinate <=> Porphobilinogen. 2 5-Aminolevulinate <=> Porphobilinogen + 2 H2O (R00036, EC 4.2.1.24). Catalysed by porphobilinogen synthase: hemB (LQ955_15625).
- Porphobilinogen <=> Hydroxymethylbilane. 4 Porphobilinogen + H2O <=> Hydroxymethylbilane + 4 Ammonia (R00084, EC 2.5.1.61). Catalysed by hydroxymethylbilane synthase: hemC (LQ955_15615).
- Hydroxymethylbilane <=> Uroporphyrinogen III. Hydroxymethylbilane <=> Uroporphyrinogen III + H2O (R03165, EC 4.2.1.75). Catalysed by uroporphyrinogen-III synthase: LQ955_15620.
- Isocitrate <=> Glyoxylate. Isocitrate <=> Succinate + Glyoxylate (R00479, EC 4.1.3.1). Catalysed by isocitrate/methylisocitrate lyase: LQ955_13115.
- 3-Phospho-D-glycerate <=> 3-Phosphonooxypyruvate. 3-Phospho-D-glycerate + NAD+ <=> 3-Phosphonooxypyruvate + NADH + H+ (R01513, EC 1.1.1.95). Catalysed by D-3-phosphoglycerate dehydrogenase / 2-oxoglutarate reductase: serA (LQ955_11520).
- D-Fructose 6-phosphate <=> D-Erythrose 4-phosphate. D-Fructose 6-phosphate + Orthophosphate <=> Acetyl phosphate + D-Erythrose 4-phosphate + H2O (R00761, EC 4.1.2.22). Catalysed by xylulose-5-phosphate/fructose-6-phosphate phosphoketolase: LQ955_16125.
- D-Fructose 6-phosphate <=> D-Fructose 1,6-bisphosphate. Diphosphate + D-Fructose 6-phosphate <=> Orthophosphate + D-Fructose 1,6-bisphosphate (R00764, EC 2.7.1.90). Catalysed by ATP-dependent phosphofructokinase / diphosphate-dependent phosphofructokinase: LQ955_06150.
- D-Ribose 5-phosphate <=> 5-Phospho-alpha-D-ribose 1-diphosphate. ATP + D-Ribose 5-phosphate <=> AMP + 5-Phospho-alpha-D-ribose 1-diphosphate (R01049, EC 2.7.6.1). Catalysed by ribose-phosphate pyrophosphokinase: LQ955_02915.
- L-Serine <=> O-Acetyl-L-serine. L-Serine + Acetyl-CoA <=> O-Acetyl-L-serine + CoA (R00586, EC 2.3.1.30). Catalysed by serine O-acetyltransferase: cysE (LQ955_04240).
- Hydrogen sulfide + O-Acetyl-L-serine <=> Acetate + L-Cysteine. O-Acetyl-L-serine + Hydrogen sulfide <=> L-Cysteine + Acetate (R00897, EC 2.5.1.47). Catalysed by cysteine synthase: cysK (LQ955_04245).
- L-Serine <=> 5,10-Methylenetetrahydromethanopterin. L-Serine + 5,6,7,8-Tetrahydromethanopterin <=> 5,10-Methylenetetrahydromethanopterin + Glycine + H2O (R09099, EC 2.1.2.1). Catalysed by glycine hydroxymethyltransferase: LQ955_01000.
- 2-Phospho-D-glycerate <=> 3-Phospho-D-glycerate (R01518, EC 5.4.2.11). Catalysed by 2,3-bisphosphoglycerate-dependent phosphoglycerate mutase: LQ955_01585.
- alpha-D-Glucose 6-phosphate <=> beta-D-Fructose 6-phosphate (R02740, EC 5.3.1.9). Catalysed by glucose-6-phosphate isomerase: LQ955_06235, pgi.
- 3,4-Dihydroxybenzoate <=> 3-Carboxy-cis,cis-muconate. 3,4-Dihydroxybenzoate + Oxygen <=> 3-Carboxy-cis,cis-muconate (R01631, EC 1.13.11.3). Catalysed by protocatechuate 3,4-dioxygenase, alpha subunit: pcaG (LQ955_16860); protocatechuate 3,4-dioxygenase, beta subunit: pcaH (LQ955_16855).
- 4-Hydroxybenzoate <=> 3,4-Dihydroxybenzoate. 4-Hydroxybenzoate + Oxygen + NADPH + H+ <=> 3,4-Dihydroxybenzoate + NADP+ + H2O (R01298, EC 1.14.13.2). Catalysed by p-hydroxybenzoate 3-monooxygenase: LQ955_17705.
- 2,3-Dihydroxytoluene <=> 2-Hydroxy-6-keto-2,4-heptadienoate. 2,3-Dihydroxytoluene + Oxygen <=> 2-Hydroxy-6-keto-2,4-heptadienoate (R04089, EC 1.13.11.2). Catalysed by catechol 2,3-dioxygenase: LQ955_18420.
- S-(Hydroxymethyl)glutathione <=> S-Formylglutathione. S-(Hydroxymethyl)glutathione + NAD+ <=> S-Formylglutathione + NADH + H+ (R06983, EC 1.1.1.284). Catalysed by S-(hydroxymethyl)glutathione dehydrogenase / alcohol dehydrogenase: LQ955_14205.
- 3-Hydroxybenzaldehyde <=> 3-Hydroxybenzoate. 3-Hydroxybenzaldehyde + NAD+ + H2O <=> 3-Hydroxybenzoate + NADH + H+ (R07667, EC 1.2.1.28). Catalysed by benzaldehyde dehydrogenase (NAD): LQ955_03095, LQ955_03100.
- 4-Hydroxybenzaldehyde <=> 4-Hydroxybenzoate. 4-Hydroxybenzaldehyde + NAD+ + H2O <=> 4-Hydroxybenzoate + NADH + H+ (R01293, EC 1.2.1.28). Catalysed by benzaldehyde dehydrogenase (NAD): LQ955_03095, LQ955_03100.
- D-Gluconic acid <=> 6-Phospho-D-gluconate. ATP + D-Gluconic acid <=> ADP + 6-Phospho-D-gluconate (R01737, EC 2.7.1.12). Catalysed by gluconokinase: LQ955_13820.
- L-Aspartate 4-semialdehyde <=> (2S,4S)-4-Hydroxy-2,3,4,5-tetrahydrodipicolinate. L-Aspartate 4-semialdehyde + Pyruvate <=> (2S,4S)-4-Hydroxy-2,3,4,5-tetrahydrodipicolinate + H2O (R10147, EC 4.3.3.7). Catalysed by 4-hydroxy-tetrahydrodipicolinate synthase: dapA (LQ955_08395).
- 3-Oxopimeloyl-CoA <=> Glutaryl-CoA. 3-Oxopimeloyl-CoA + CoA <=> Glutaryl-CoA + Acetyl-CoA (R05586, EC 2.3.1.16). Catalysed by acetyl-CoA acyltransferase: LQ955_14125, LQ955_05620.
- Urate <=> 5-Hydroxyisourate. Urate + Oxygen + H2O <=> 5-Hydroxyisourate + Hydrogen peroxide (R02106, EC 1.7.3.3). Catalysed by urate oxidase: pucL (LQ955_09995).
- 5-Hydroxyisourate <=> 5-Hydroxy-2-oxo-4-ureido-2,5-dihydro-1H-imidazole-5-carboxylate. 5-Hydroxyisourate + H2O <=> 5-Hydroxy-2-oxo-4-ureido-2,5-dihydro-1H-imidazole-5-carboxylate (R06601, EC 3.5.2.17). Catalysed by 5-hydroxyisourate hydrolase: uraH (LQ955_10020).
- 5-Hydroxy-2-oxo-4-ureido-2,5-dihydro-1H-imidazole-5-carboxylate <=> (S)-Allantoin. 5-Hydroxy-2-oxo-4-ureido-2,5-dihydro-1H-imidazole-5-carboxylate <=> (S)-Allantoin + CO2 (R06604, EC 4.1.1.97). Catalysed by 2-oxo-4-hydroxy-4-carboxy-5-ureidoimidazoline decarboxylase: uraD (LQ955_10025).
- (S)-Allantoin <=> Allantoate. (S)-Allantoin + H2O <=> Allantoate (R02425, EC 3.5.2.5). Catalysed by allantoinase: allB (LQ955_09990).
- Ammonia <=> L-Glutamine. ATP + L-Glutamate + Ammonia <=> ADP + Orthophosphate + L-Glutamine (R00253, EC 6.3.1.2). Catalysed by glutamine synthetase: LQ955_05435, glnA (LQ955_05465), LQ955_05470, LQ955_16930.
- Allantoate <=> (S)-Ureidoglycine. Allantoate + H2O <=> (S)-Ureidoglycine + Ammonia + CO2 (R02423, EC 3.5.3.9). Catalysed by allantoate deiminase: LQ955_10040.
- 1,3,7-Trimethyluric acid <=> 3,6,8-Trimethylallantoin. 1,3,7-Trimethyluric acid + Oxygen + 2 H2O <=> 3,6,8-Trimethylallantoin + CO2 + Hydrogen peroxide (R07981, EC 1.7.3.3). Catalysed by urate oxidase: pucL.
- Acrylic acid <=> Acrylamide. Acrylic acid + Ammonia <=> Acrylamide + H2O (R05551, EC 3.5.1.4). Catalysed by amidase: LQ955_10825, LQ955_17030.
- O-Succinyl-L-homoserine + Hydrogen sulfide <=> L-Homocysteine + Succinate (R01288, EC 2.5.1.48). Catalysed by cystathionine gamma-synthase: LQ955_13010.
- 3-Oxoadipate <=> 3-Oxoadipyl-CoA. Succinyl-CoA + 3-Oxoadipate <=> Succinate + 3-Oxoadipyl-CoA (R02990, EC 2.8.3.6). Catalysed by 3-oxoadipate CoA-transferase, alpha subunit: LQ955_16880; 3-oxoadipate CoA-transferase, beta subunit: LQ955_16885.
- Thiosulfate <=> Sulfite. Thiosulfate + Cyanide ion <=> Sulfite + Thiocyanate (R01931, EC 2.8.1.1). Catalysed by thiosulfate/3-mercaptopyruvate sulfurtransferase: LQ955_05650, LQ955_14900.
- D-Glucose 1-phosphate <=> UDP-glucose. UTP + D-Glucose 1-phosphate <=> Diphosphate + UDP-glucose (R00289, EC 2.7.7.9). Catalysed by UTP--glucose-1-phosphate uridylyltransferase: galU (LQ955_02290).
- UDP-glucose <=> UDP-glucuronate. UDP-glucose + H2O + 2 NAD+ <=> UDP-glucuronate + 2 NADH + 2 H+ (R00286, EC 1.1.1.22). Catalysed by UDPglucose 6-dehydrogenase: LQ955_12505.
- O-Phospho-L-serine <=> L-Serine. O-Phospho-L-serine + H2O <=> L-Serine + Orthophosphate (R00582, EC 3.1.3.3). Catalysed by phosphoserine phosphatase: serB (LQ955_06325).
- Ethanol <=> Acetaldehyde. Ethanol + NADP+ <=> Acetaldehyde + NADPH + H+ (R00746, EC 1.1.1.2). Catalysed by alcohol dehydrogenase (NADP+): LQ955_13655.
- Ethanol <=> Acetaldehyde. Ethanol + NAD+ <=> Acetaldehyde + NADH + H+ (R00754, EC 1.1.1.1). Catalysed by S-(hydroxymethyl)glutathione dehydrogenase / alcohol dehydrogenase: LQ955_14205; alcohol dehydrogenase, propanol-preferring: LQ955_05360, LQ955_07835.
- D-Fructose 1-phosphate <=> Glycerone phosphate. D-Fructose 1-phosphate <=> Glycerone phosphate + D-Glyceraldehyde (R02568, EC 4.1.2.13). Catalysed by fructose-bisphosphate aldolase, class II: fbaA.
- alpha-D-Glucose <=> beta-D-Glucose (R01602, EC 5.1.3.3). Catalysed by aldose 1-epimerase: LQ955_01005.
- beta-D-Glucose <=> D-Glucono-1,5-lactone. beta-D-Glucose + NAD+ <=> D-Glucono-1,5-lactone + NADH + H+ (R01520, EC 1.1.1.47). Catalysed by glucose 1-dehydrogenase: LQ955_10310.
- beta-D-Glucose <=> D-Glucono-1,5-lactone. beta-D-Glucose + NADP+ <=> D-Glucono-1,5-lactone + NADPH + H+ (R01521, EC 1.1.1.47). Catalysed by glucose 1-dehydrogenase: LQ955_10310.
- beta-D-Glucose <=> beta-D-Glucose 6-phosphate. ATP + beta-D-Glucose <=> ADP + beta-D-Glucose 6-phosphate (R01600, EC 2.7.1.2). Catalysed by glucokinase: LQ955_07035, LQ955_17085.
- beta-D-Glucose <=> beta-D-Glucose 6-phosphate. Polyphosphate + beta-D-Glucose <=> Polyphosphate + beta-D-Glucose 6-phosphate (R02187, EC 2.7.1.63). Catalysed by polyphosphate glucokinase: LQ955_05405.
- alpha-D-Glucose <=> alpha-D-Glucose 6-phosphate. ATP + alpha-D-Glucose <=> ADP + alpha-D-Glucose 6-phosphate (R01786, EC 2.7.1.2). Catalysed by glucokinase: LQ955_07035, LQ955_17085.
- alpha-D-Glucose <=> alpha-D-Glucose 6-phosphate. Polyphosphate + alpha-D-Glucose <=> Polyphosphate + alpha-D-Glucose 6-phosphate (R02189, EC 2.7.1.63). Catalysed by polyphosphate glucokinase: LQ955_05405.
- D-Glucose 1-phosphate <=> alpha-D-Glucose 6-phosphate (R00959, EC 5.4.2.2). Catalysed by phosphoglucomutase: pgm (LQ955_16525).
- myo-Inositol <=> 2,4,6/3,5-Pentahydroxycyclohexanone. myo-Inositol + NAD+ <=> 2,4,6/3,5-Pentahydroxycyclohexanone + NADH + H+ (R01183, EC 1.1.1.18). Catalysed by myo-inositol 2-dehydrogenase / D-chiro-inositol 1-dehydrogenase: LQ955_19710.
- 2,4,6/3,5-Pentahydroxycyclohexanone <=> 3D-3,5/4-Trihydroxycyclohexane-1,2-dione. 2,4,6/3,5-Pentahydroxycyclohexanone <=> 3D-3,5/4-Trihydroxycyclohexane-1,2-dione + H2O (R02782, EC 4.2.1.44). Catalysed by inosose dehydratase: LQ955_19705.
- 3D-3,5/4-Trihydroxycyclohexane-1,2-dione <=> 5-Deoxy-D-glucuronate. 3D-3,5/4-Trihydroxycyclohexane-1,2-dione + H2O <=> 5-Deoxy-D-glucuronate (R08603, EC 3.7.1.22). Catalysed by 3D-(3,5/4)-trihydroxycyclohexane-1,2-dione acylhydrolase (decyclizing): iolD (LQ955_19700).
- 5-Deoxy-D-glucuronate <=> 2-Deoxy-5-keto-D-gluconic acid (R08503, EC 5.3.1.30). Catalysed by 5-deoxy-glucuronate isomerase: iolB (LQ955_19695).
- 2-Deoxy-5-keto-D-gluconic acid <=> 2-Deoxy-5-keto-D-gluconic acid 6-phosphate. 2-Deoxy-5-keto-D-gluconic acid + ATP <=> 2-Deoxy-5-keto-D-gluconic acid 6-phosphate + ADP (R05661, EC 2.7.1.92). Catalysed by 5-dehydro-2-deoxygluconokinase: iolC (LQ955_19680).
- D-Glucuronate <=> D-Fructuronate (R01482, EC 5.3.1.12). Catalysed by glucuronate isomerase: LQ955_14735.
- Pyridoxine <=> Pyridoxal. Pyridoxine + NADP+ <=> Pyridoxal + NADPH + H+ (R01708, EC 1.1.1.65). Catalysed by pyridoxine 4-dehydrogenase: LQ955_09380, LQ955_09405, LQ955_16250.
- Pyridoxamine <=> Pyridoxal. Pyridoxamine + H2O + Oxygen <=> Pyridoxal + Ammonia + Hydrogen peroxide (R01710, EC 1.4.3.5). Catalysed by pyridoxamine 5'-phosphate oxidase: pdxH (LQ955_04605).
- Pyridoxine <=> Pyridoxal. Pyridoxine + Oxygen <=> Pyridoxal + Hydrogen peroxide (R01711, EC 1.4.3.5). Catalysed by pyridoxamine 5'-phosphate oxidase: pdxH.
- L-Homoserine <=> O-Phospho-L-homoserine. ATP + L-Homoserine <=> ADP + O-Phospho-L-homoserine (R01771, EC 2.7.1.39). Catalysed by homoserine kinase: thrB (LQ955_04510).
- O-Phospho-L-homoserine <=> L-Threonine. O-Phospho-L-homoserine + H2O <=> L-Threonine + Orthophosphate (R01466, EC 4.2.3.1). Catalysed by threonine synthase: thrC (LQ955_04505).
- L-Threonine <=> Glycine. L-Threonine <=> Glycine + Acetaldehyde (R00751, EC 4.1.2.48). Catalysed by threonine aldolase: LQ955_14510.
- L-Homoserine <=> L-Aspartate 4-semialdehyde. L-Homoserine + NAD+ <=> L-Aspartate 4-semialdehyde + NADH + H+ (R01773, EC 1.1.1.3). Catalysed by homoserine dehydrogenase: LQ955_04500.
- L-Homoserine <=> L-Aspartate 4-semialdehyde. L-Homoserine + NADP+ <=> L-Aspartate 4-semialdehyde + NADPH + H+ (R01775, EC 1.1.1.3). Catalysed by homoserine dehydrogenase: LQ955_04500.
- L-Homoserine <=> O-Succinyl-L-homoserine. Succinyl-CoA + L-Homoserine <=> CoA + O-Succinyl-L-homoserine (R01777, EC 2.3.1.46). Catalysed by homoserine O-acetyltransferase/O-succinyltransferase: LQ955_04345.
- L-Rhamnose <=> L-Rhamnulose (R02437, EC 5.3.1.14). Catalysed by L-rhamnose isomerase / sugar isomerase: rhaI (LQ955_16430).
- L-Rhamnulose <=> L-Rhamnulose 1-phosphate. ATP + L-Rhamnulose <=> ADP + L-Rhamnulose 1-phosphate (R03014, EC 2.7.1.5). Catalysed by rhamnulokinase: LQ955_16415.
- N-Succinyl-LL-2,6-diaminoheptanedioate <=> LL-2,6-Diaminoheptanedioate. N-Succinyl-LL-2,6-diaminoheptanedioate + H2O <=> Succinate + LL-2,6-Diaminoheptanedioate (R02734, EC 3.5.1.18). Catalysed by succinyl-diaminopimelate desuccinylase: dapE (LQ955_03715).
- LL-2,6-Diaminoheptanedioate <=> meso-2,6-Diaminoheptanedioate (R02735, EC 5.1.1.7). Catalysed by diaminopimelate epimerase: dapF (LQ955_08315).
- meso-2,6-Diaminoheptanedioate <=> L-Lysine. meso-2,6-Diaminoheptanedioate <=> L-Lysine + CO2 (R00451, EC 4.1.1.20). Catalysed by diaminopimelate decarboxylase: lysA (LQ955_04495).
- 2-Carboxy-2,5-dihydro-5-oxofuran-2-acetate <=> 3-Carboxy-cis,cis-muconate (R03307, EC 5.5.1.2). Catalysed by 3-carboxy-cis,cis-muconate cycloisomerase: LQ955_16865.
- 2-Carboxy-2,5-dihydro-5-oxofuran-2-acetate <=> 2-Oxo-2,3-dihydrofuran-5-acetate. 2-Carboxy-2,5-dihydro-5-oxofuran-2-acetate <=> 2-Oxo-2,3-dihydrofuran-5-acetate + CO2 (R03470, EC 4.1.1.44). Catalysed by 4-carboxymuconolactone decarboxylase: pcaC (LQ955_16875).
- D-Allose 6-phosphate <=> D-Allulose 6-phosphate (R09030, EC 5.3.1.6). Catalysed by ribose 5-phosphate isomerase B: LQ955_09185, LQ955_17580.
- 3-Hydroxy-3-(4-methylpent-3-en-1-yl)glutaryl-CoA <=> 7-Methyl-3-oxo-6-octenoyl-CoA. 3-Hydroxy-3-(4-methylpent-3-en-1-yl)glutaryl-CoA <=> 7-Methyl-3-oxo-6-octenoyl-CoA + Acetate (R08090, EC 4.1.3.4). Catalysed by hydroxymethylglutaryl-CoA lyase: LQ955_14135.
- 7-Methyl-3-oxo-6-octenoyl-CoA <=> 5-Methylhex-4-enoyl-CoA + Acetyl-CoA. 7-Methyl-3-oxo-6-octenoyl-CoA + CoA <=> 5-Methylhex-4-enoyl-CoA + Acetyl-CoA (R08091, EC 2.3.1.16). Catalysed by acetyl-CoA acyltransferase: LQ955_14125, LQ955_05620.
- (2E)-5-Methylhexa-2,4-dienoyl-CoA <=> 3-Hydroxy-5-methylhex-4-enoyl-CoA. (2E)-5-Methylhexa-2,4-dienoyl-CoA + H2O <=> 3-Hydroxy-5-methylhex-4-enoyl-CoA (R08093, EC 4.2.1.17). Catalysed by enoyl-CoA hydratase: LQ955_14030.
- 5-Methyl-3-oxo-4-hexenoyl-CoA <=> 3-Methylcrotonyl-CoA. 5-Methyl-3-oxo-4-hexenoyl-CoA + CoA <=> 3-Methylcrotonyl-CoA + Acetyl-CoA (R08095, EC 2.3.1.16). Catalysed by acetyl-CoA acyltransferase: LQ955_14125, LQ955_05620.
- O-Phospho-L-serine <=> 3-Phosphonooxypyruvate. O-Phospho-L-serine + 2-Oxoglutarate <=> 3-Phosphonooxypyruvate + L-Glutamate (R04173, EC 2.6.1.52). Catalysed by phosphoserine aminotransferase: serC (LQ955_02070).
- Protoanemonin <=> cis-Acetylacrylate. Protoanemonin + H2O <=> cis-Acetylacrylate (R05510, EC 3.1.1.45). Catalysed by carboxymethylenebutenolidase: LQ955_13650.
- 2,3,4,5-Tetrahydrodipicolinate <=> N-Succinyl-2-L-amino-6-oxoheptanedioate. Succinyl-CoA + 2,3,4,5-Tetrahydrodipicolinate + H2O <=> CoA + N-Succinyl-2-L-amino-6-oxoheptanedioate (R04365, EC 2.3.1.117). Catalysed by 2,3,4,5-tetrahydropyridine-2,6-dicarboxylate N-succinyltransferase: dapD (LQ955_03710).
- N-Succinyl-LL-2,6-diaminoheptanedioate <=> N-Succinyl-2-L-amino-6-oxoheptanedioate. N-Succinyl-LL-2,6-diaminoheptanedioate + 2-Oxoglutarate <=> N-Succinyl-2-L-amino-6-oxoheptanedioate + L-Glutamate (R04475, EC 2.6.1.17). Catalysed by acetylornithine/N-succinyldiaminopimelate aminotransferase: LQ955_08215; N-succinyldiaminopimelate aminotransferase: LQ955_03985.
- cis-4-Carboxymethylenebut-2-en-4-olide <=> 2-Maleylacetate. cis-4-Carboxymethylenebut-2-en-4-olide + H2O <=> 2-Maleylacetate (R03893, EC 3.1.1.45). Catalysed by carboxymethylenebutenolidase: LQ955_13650.
- 3-Sulfocatechol <=> 2-Hydroxymuconate. 3-Sulfocatechol + Oxygen + H2O <=> 2-Hydroxymuconate + Sulfite (R07795, EC 1.13.11.2). Catalysed by catechol 2,3-dioxygenase: LQ955_18420.
- Chloroacetaldehyde <=> Chloroacetic acid. Chloroacetaldehyde + NAD+ + H2O <=> Chloroacetic acid + NADH + H+ (R05286, EC 1.2.1.3). Catalysed by aldehyde dehydrogenase (NAD+): LQ955_04825, LQ955_04965, LQ955_13970, LQ955_13975, LQ955_17050, LQ955_17470.
- trans-3-Chloro-2-propene-1-ol <=> trans-3-Chloroallyl aldehyde. trans-3-Chloro-2-propene-1-ol + NAD+ <=> trans-3-Chloroallyl aldehyde + NADH + H+ (R05233, EC 1.1.1.1). Catalysed by S-(hydroxymethyl)glutathione dehydrogenase / alcohol dehydrogenase: LQ955_14205; alcohol dehydrogenase, propanol-preferring: LQ955_05360, LQ955_07835.
- trans-3-Chloroallyl aldehyde <=> trans-3-Chloroacrylic acid. trans-3-Chloroallyl aldehyde + H2O <=> trans-3-Chloroacrylic acid + 2 H+ (R05237, EC 1.2.1.3). Catalysed by aldehyde dehydrogenase (NAD+): LQ955_04825, LQ955_04965, LQ955_13970, LQ955_13975, LQ955_17050, LQ955_17470.
- cis-3-Chloro-2-propene-1-ol <=> cis-3-Chloroallyl aldehyde. cis-3-Chloro-2-propene-1-ol + NAD+ <=> cis-3-Chloroallyl aldehyde + NADH + H+ (R05234, EC 1.1.1.1). Catalysed by S-(hydroxymethyl)glutathione dehydrogenase / alcohol dehydrogenase: LQ955_14205; alcohol dehydrogenase, propanol-preferring: LQ955_05360, LQ955_07835.
- cis-3-Chloroallyl aldehyde <=> cis-3-Chloroacrylic acid. cis-3-Chloroallyl aldehyde + H2O <=> cis-3-Chloroacrylic acid + 2 H+ (R05238, EC 1.2.1.3). Catalysed by aldehyde dehydrogenase (NAD+): LQ955_04825, LQ955_04965, LQ955_13970, LQ955_13975, LQ955_17050, LQ955_17470.
- 3-Vinylcatechol <=> 2-Hydroxy-6-oxoocta-2,4,7-trienoate. 3-Vinylcatechol + Oxygen <=> 2-Hydroxy-6-oxoocta-2,4,7-trienoate (R05404, EC 1.13.11.2). Catalysed by catechol 2,3-dioxygenase: LQ955_18420.
- Benzoylacetyl-CoA <=> Benzoyl-CoA. Benzoylacetyl-CoA + CoA <=> Benzoyl-CoA + Acetyl-CoA (R05506, EC 2.3.1.16). Catalysed by acetyl-CoA acyltransferase: LQ955_14125, LQ955_05620.
- Phenylpropanoate <=> cis-3-(Carboxy-ethyl)-3,5-cyclo-hexadiene-1,2-diol. Phenylpropanoate + Oxygen + NADH + H+ <=> cis-3-(Carboxy-ethyl)-3,5-cyclo-hexadiene-1,2-diol + NAD+ (R06782, EC 1.14.12.19). Catalysed by 3-phenylpropionate/trans-cinnamate dioxygenase ferredoxin reductase component: LQ955_00105; 3-phenylpropionate/trans-cinnamate dioxygenase ferredoxin component: LQ955_06275.
- 4-Chlorocatechol <=> 5-Chloro-2-hydroxymuconic semialdehyde. 4-Chlorocatechol + Oxygen <=> 5-Chloro-2-hydroxymuconic semialdehyde (R05406, EC 1.13.11.2). Catalysed by catechol 2,3-dioxygenase: LQ955_18420.
- cis-2-Chloro-4-carboxymethylenebut-2-en-1,4-olide <=> 2-Chloromaleylacetate. cis-2-Chloro-4-carboxymethylenebut-2-en-1,4-olide + H2O <=> 2-Chloromaleylacetate (R05511, EC 3.1.1.45). Catalysed by carboxymethylenebutenolidase: LQ955_13650.
- trans-4-Carboxymethylenebut-2-en-4-olide <=> 2-Maleylacetate. trans-4-Carboxymethylenebut-2-en-4-olide + H2O <=> 2-Maleylacetate (R06838, EC 3.1.1.45). Catalysed by carboxymethylenebutenolidase: LQ955_13650.
- Urea-1-carboxylate <=> CO2. Urea-1-carboxylate + H2O <=> 2 CO2 + 2 Ammonia (R00005, EC 3.5.1.54). Catalysed by allophanate hydrolase: atzF (LQ955_16935).
- D-Mannonate <=> 2-Dehydro-3-deoxy-D-gluconate. D-Mannonate <=> 2-Dehydro-3-deoxy-D-gluconate + H2O (R05606, EC 4.2.1.8). Catalysed by mannonate dehydratase: LQ955_08940, LQ955_14725.
- N-Cyclohexylformamide <=> Cyclohexyl isocyanide. N-Cyclohexylformamide <=> Cyclohexyl isocyanide + H2O (R05771, EC 4.2.1.103). Catalysed by cyclohexyl-isocyanide hydratase: LQ955_03460.
- 2,5-Dichloro-carboxymethylenebut-2-en-4-olide <=> 2,5-Dichloro-4-oxohex-2-enedioate. 2,5-Dichloro-carboxymethylenebut-2-en-4-olide + H2O <=> 2,5-Dichloro-4-oxohex-2-enedioate (R06835, EC 3.1.1.45). Catalysed by carboxymethylenebutenolidase: LQ955_13650.
- 1-Hydroxymethylnaphthalene <=> 1-Naphthaldehyde. 1-Hydroxymethylnaphthalene + NAD+ <=> 1-Naphthaldehyde + NADH + H+ (R06917, EC 1.1.1.1). Catalysed by S-(hydroxymethyl)glutathione dehydrogenase / alcohol dehydrogenase: LQ955_14205; alcohol dehydrogenase, propanol-preferring: LQ955_05360, LQ955_07835.
- (2-Naphthyl)methanol <=> 2-Naphthaldehyde. (2-Naphthyl)methanol + NAD+ <=> 2-Naphthaldehyde + NADH + H+ (R06927, EC 1.1.1.1). Catalysed by S-(hydroxymethyl)glutathione dehydrogenase / alcohol dehydrogenase: LQ955_14205; alcohol dehydrogenase, propanol-preferring: LQ955_05360, LQ955_07835.
- 2-Phenylacetamide <=> Phenylacetic acid. 2-Phenylacetamide + H2O <=> Phenylacetic acid + Ammonia (R02540, EC 3.5.1.4). Catalysed by amidase: LQ955_10825, LQ955_17030.
- Thiobenzamide <=> Thiobenzamide S-oxide. Thiobenzamide + Oxygen + NADPH + H+ <=> Thiobenzamide S-oxide + NADP+ + H2O (R07836, EC 1.14.13.-). Catalysed by monooxygenase: LQ955_19995.
- Thiobenzamide S-oxide <=> Thiobenzamide S,S-dioxide. Thiobenzamide S-oxide + NADPH + H+ + Oxygen <=> Thiobenzamide S,S-dioxide + NADP+ + H2O (R07837, EC 1.14.13.-). Catalysed by monooxygenase: LQ955_19995.
- Benzamide <=> Benzoate. Benzamide + H2O <=> Benzoate + Ammonia (R05590, EC 3.5.1.4). Catalysed by amidase: LQ955_10825, LQ955_17030.
- 5-Fluoromuconolactone <=> 2-Maleylacetate. 5-Fluoromuconolactone + H2O <=> 2-Maleylacetate + Hydrofluoric acid (R08120, EC 3.1.1.45). Catalysed by carboxymethylenebutenolidase: LQ955_13650.
- 4-Fluoromuconolactone <=> 2-Maleylacetate. 4-Fluoromuconolactone + H2O <=> 2-Maleylacetate + Hydrofluoric acid (R08121, EC 3.1.1.45). Catalysed by carboxymethylenebutenolidase: LQ955_13650.
- L-Fucose <=> L-Fucono-1,5-lactone. L-Fucose + NAD+ <=> L-Fucono-1,5-lactone + NADH + H+ (R08926, EC 1.1.1.122). Catalysed by D-threo-aldose 1-dehydrogenase: LQ955_17285.
- L-Fucono-1,5-lactone <=> L-Fuconate. L-Fucono-1,5-lactone + H2O <=> L-Fuconate (R10689, EC 3.1.1.120). Catalysed by L-fucono-1,5-lactonase: LQ955_17275.
- L-Fuconate <=> 2-Dehydro-3-deoxy-L-fuconate. L-Fuconate <=> 2-Dehydro-3-deoxy-L-fuconate + H2O (R03688, EC 4.2.1.68). Catalysed by L-fuconate dehydratase: LQ955_17280.
- 2,3,5-Trichlorodienelactone <=> 2,3,5-Trichloromaleylacetate. 2,3,5-Trichlorodienelactone + H2O <=> 2,3,5-Trichloromaleylacetate (R09136, EC 3.1.1.45). Catalysed by carboxymethylenebutenolidase: LQ955_13650.
- 3-Chloro-2-methyldienelactone <=> 3-Chloro-2-methylmaleylacetate. 3-Chloro-2-methyldienelactone + H2O <=> 3-Chloro-2-methylmaleylacetate (R09220, EC 3.1.1.45). Catalysed by carboxymethylenebutenolidase: LQ955_13650.
- 2-Chloro-5-methyl-cis-dienelactone <=> 2-Chloro-5-methylmaleylacetate. 2-Chloro-5-methyl-cis-dienelactone + H2O <=> 2-Chloro-5-methylmaleylacetate (R09222, EC 3.1.1.45). Catalysed by carboxymethylenebutenolidase: LQ955_13650.
- 1D-chiro-Inositol <=> 1-Keto-D-chiro-inositol. 1D-chiro-Inositol + NAD+ <=> 1-Keto-D-chiro-inositol + NADH + H+ (R09951, EC 1.1.1.369). Catalysed by myo-inositol 2-dehydrogenase / D-chiro-inositol 1-dehydrogenase: LQ955_19710.
- Methanesulfonic acid <=> Sulfite. Methanesulfonic acid + Reduced FMN + Oxygen <=> FMN + Sulfite + H2O + Formaldehyde (R10206, EC 1.14.14.34, 1.14.14.5). Catalysed by FMN reductase: LQ955_00005, LQ955_07325; alkanesulfonate monooxygenase: LQ955_14865, LQ955_19500.
- 2-Aminoethylphosphonate <=> Phosphonoacetaldehyde. 2-Aminoethylphosphonate + Oxygen + H2O <=> Phosphonoacetaldehyde + Ammonia + Hydrogen peroxide (R13389, EC 1.5.3.27). Catalysed by 2-(methylaminoethyl)phosphonate oxidase: LQ955_04160.
- 3,24-Dioxocholest-4-en-26-oyl-CoA <=> 3-Oxochol-4-en-24-oyl-CoA. 3,24-Dioxocholest-4-en-26-oyl-CoA + CoA <=> 3-Oxochol-4-en-24-oyl-CoA + Propanoyl-CoA (R13467, EC 2.3.1.16). Catalysed by acetyl-CoA acyltransferase: LQ955_14125, LQ955_05620.
- 3,22-Dioxochol-4-en-24-oyl-CoA <=> 3-Oxopregnene-20-carboxyl-CoA. 3,22-Dioxochol-4-en-24-oyl-CoA + CoA <=> 3-Oxopregnene-20-carboxyl-CoA + Acetyl-CoA (R13471, EC 2.3.1.16). Catalysed by acetyl-CoA acyltransferase: LQ955_14125, LQ955_05620.
- 3-[(3aS,4S,5R,7aS)-5-Hydroxy-7a-methyl-1-oxooctahydro-1H-inden-4-yl]-3-oxopropanoyl-CoA <=> (3aS,4S,5R,7aS)-5-Hydroxy-7a-methyl-1-oxooctahydro-1H-indene-4-carboxyl-CoA + Acetyl-CoA. 3-[(3aS,4S,5R,7aS)-5-Hydroxy-7a-methyl-1-oxooctahydro-1H-inden-4-yl]-3-oxopropanoyl-CoA + CoA <=> (3aS,4S,5R,7aS)-5-Hydroxy-7a-methyl-1-oxooctahydro-1H-indene-4-carboxyl-CoA + Acetyl-CoA (R13479, EC 2.3.1.16). Catalysed by acetyl-CoA acyltransferase: LQ955_14125, LQ955_05620.
- 9-Carboxy-6-methyl-3,7-dioxononanoyl-CoA <=> 7-Carboxy-4-methyl-5-oxoheptanoyl-CoA. 9-Carboxy-6-methyl-3,7-dioxononanoyl-CoA + CoA <=> 7-Carboxy-4-methyl-5-oxoheptanoyl-CoA + Acetyl-CoA (R13483, EC 2.3.1.16). Catalysed by acetyl-CoA acyltransferase: LQ955_14125, LQ955_05620.
- Carboxyguanidine <=> Urea-1-carboxylate. Carboxyguanidine + H2O <=> Urea-1-carboxylate + Ammonia (R13628, EC 3.5.1.140). Catalysed by carboxyguanidine deiminase: LQ955_16945; carboxyguanidine deiminase: LQ955_16940.

## Other genes on the map
- LQ955_17390: CoA transferase [K01796; EC 5.1.99.4]
- LQ955_19580: LLM class flavin-dependent oxidoreductase [K17228; EC 1.14.14.35]

This pathway is Microbial metabolism in diverse environments - Subtercola endophyticus.
KEGG pathway suba01120

## Modules complete in this genome
- Pentose phosphate pathway (Pentose phosphate cycle) (M00004)
- Pentose phosphate pathway, oxidative phase, glucose-6P => ribulose-5P (M00006)
- Pentose phosphate pathway, non-oxidative phase, fructose-6P => ribose-5P (M00007)
- Phosphate acetyltransferase-acetate kinase pathway, acetyl-CoA => acetate (M00579)
- Methylcitrate cycle (M00982)
